Starch and sucrose metabolism in Treponema succinifaciens DSM 2489
Subsystem of KBase model GCF_000195275.1, a genome-scale metabolic model of Treponema succinifaciens DSM 2489. It holds 10 reactions and 7 genes.
The model file names no subsystems; reactions are grouped by the subsystem or pathway that their identifiers have in BiGG, VMH, KEGG or MetaCyc, so a group may be only a fragment of its pathway.

1. maltose glucohydrolase, EC 3.2.1.20
   H2O + Maltose → 2 D-Glucose  (cytosol)
   Genes: TRESU_RS07045
   KEGG R06084

2. Amylomaltase (maltotetraose), EC 2.4.1.25, 2.4.1.8, 3.2.1.20
   Maltose + Maltotetraose ⇌ D-Glucose + Maltopentaose  (cytosol)
   Genes: malQ [TRESU_RS12735] and TRESU_RS02485

3. Amylomaltase (maltopentaose), EC 2.4.1.25, 2.4.1.8, 3.2.1.20
   Maltose + Maltopentaose ⇌ D-Glucose + Maltohexaose  (cytosol)
   Genes: malQ [TRESU_RS12735] and TRESU_RS02485

4. Amylomaltase (maltotriose), EC 2.4.1.25, 2.4.1.8, 3.2.1.20
   Maltose + Amylotriose ⇌ D-Glucose + Maltotetraose  (cytosol)
   Genes: malQ [TRESU_RS12735] and TRESU_RS02485

5. alpha,alpha-Trehalose glucohydrolase, EC 3.2.1.28
   H2O + TRHL ⇌ 2 D-Glucose  (cytosol)
   Genes: TRESU_RS12325
   KEGG R06103

6. ATP:alpha-D-glucose-1-phosphate adenylyltransferase, EC 2.7.7.27
   ATP + Glucose-1-phosphate ⇌ PPi + ADPglucose  (cytosol)
   Genes: TRESU_RS07200
   KEGG R00948

7. cellobiose glucohydrolase, EC 3.2.1.21
   H2O + CELB → 2 beta-D-Glucose  (cytosol)
   Genes: TRESU_RS02055
   KEGG R06092

8. Sucrose 6-phosphate fructohydrolase, EC 3.2.1.26
   H2O + 6-Phosphosucrose ⇌ D-glucose-6-phosphate + D-Fructose  (cytosol)
   Genes: TRESU_RS04725
   KEGG R03921

9. cellobiose glucohydrolase, EC 3.2.1.21, 3.2.1.74
   H2O + CELB → 2 D-Glucose  (cytosol)
   Genes: TRESU_RS02055
   KEGG R06104

10. UDPglucose:D-fructose-6-phosphate 2-alpha-D-glucosyltransferase, EC 2.4.1.14
   UDP + 6-Phosphosucrose → UDP-glucose + D-fructose-6-phosphate  (cytosol)
   KEGG R06073

Genes: TRESU_RS07045, malQ, TRESU_RS02485, TRESU_RS07200, TRESU_RS02055, TRESU_RS04725, TRESU_RS12325